Valine, leucine and isoleucine degradation in an organism or community that the file does not name
Subsystem of sve_target_model_sco_complete (kaist-sbml/gem), a genome-scale metabolic model of an organism or community that the file does not name. It holds 10 reactions and 14 genes.

1. (S)-Methylmalonate semialdehyde:NAD+ oxidoreductase (R03869)
   (S)-Methylmalonate semialdehyde + H2O + NAD+ <=> Methylmalonate + 2 H+ + NADH  (cytoplasm)
   Genes: SVEN_RS17835

2. acetyl-CoA:propanoyl-CoA 2-C-acetyltransferase; (R00927)
   CoA + 2-Methyl-3-acetoacetyl-CoA <=> Propanoyl-CoA + Acetyl-CoA  (cytoplasm)
   Genes: SVEN_RS09860

3. (S)-3-Hydroxy-3-methylglutaryl-CoA hydro-lyase (trans-3-methylglutaconyl-CoA-forming) (R02085)
   3-Methylglutaconyl-CoA + H2O <=> Hydroxymethylglutaryl-CoA  (cytoplasm)
   Genes: SVEN_RS22845

4. (S)-2-methylbutanoyl-CoA:acceptor 2,3-oxidoreductase (R03172)
   (S)-2-Methylbutanoyl-CoA + A <=> Reduced + trans-2-Methylbut-2-enoyl-CoA  (cytoplasm)
   Genes: SVEN_RS34560

5. (2S,3S)-3-Hydroxy-2-methylbutanoyl-CoA hydro-liase (R04204)
   trans-2-Methylbut-2-enoyl-CoA + H2O <=> (S)-3-Hydroxy-2-methylbutyryl-CoA  (cytoplasm)
   Genes: SVEN_RS28785 or SVEN_RS02310 or SVEN_RS27670 or SVEN_RS15340 or SVEN_RS08145 or SVEN_RS01330 or SVEN_RS00115

6. 2-methylpropanoyl-CoA:(acceptor) 2,3-oxidoreductase (R02661)
   Isobutyryl-CoA + A <=> 2-Methylprop-2-enoyl-CoA + Reduced  (cytoplasm)
   Genes: SVEN_RS34560

7. (S)-3-Hydroxyisobutyryl-CoA hydro-lyase (R04224)
   H2O + 2-Methylprop-2-enoyl-CoA <=> (S)-3-Hydroxyisobutyryl-CoA  (cytoplasm)
   Genes: SVEN_RS28785 or SVEN_RS02310 or SVEN_RS27670 or SVEN_RS15340 or SVEN_RS08145 or SVEN_RS01330 or SVEN_RS00115

8. (S)-3-Hydroxyisobutyryl-CoA hydrolase (R05064)
   H2O + (S)-3-Hydroxyisobutyryl-CoA <=> H+ + CoA + (S)-3-Hydroxyisobutyrate  (cytoplasm)
   Genes: SVEN_RS00970 or SVEN_RS27660

9. 3-Hydroxy-2-methylpropanoate:NAD+ oxidoreductase (R05066)
   NADH + (S)-Methylmalonate semialdehyde + H+ <=> NAD+ + (S)-3-Hydroxyisobutyrate  (cytoplasm)
   Genes: SVEN_RS21140

10. 3-hydroxyisovaleryl-CoA hydro-lyase (R04137)
   3-Methylbut-2-enoyl-CoA + H2O <=> 3-Hydroxyisovaleryl-CoA  (cytoplasm)
   Genes: SVEN_RS28785 or SVEN_RS02310 or SVEN_RS27670 or SVEN_RS15340 or SVEN_RS08145 or SVEN_RS01330 or SVEN_RS00115